Exopolysaccharide biosynthesis - Xanthomonas oryzae pv. oryzicola CFBP7342
KEGG pathway xoz00543
Organism: Xanthomonas oryzae pv. oryzicola CFBP7342 (Prokaryotes > Bacteria > other Gammaproteobacteria > Xanthomonas)
Genes are placed on KEGG's reference pathway by orthology. The organism may not use every step.
Only part of this genome's gene assignments is listed here.
Class: Metabolism > Glycan biosynthesis and metabolism

[Genes]
* BE73_20565: N-glycosyltransferase [K11936; EC 2.4.1.-]
* BE73_08765: polysaccharide biosynthesis protein GumD [K13656; EC 2.7.8.31]
* BE73_08790: glycosyl transferase family 1 [K13657; EC 2.4.1.252]
* BE73_08795: GDP-mannose:glycolipid 4-beta-D-mannosyltransferase [K13658; EC 2.4.1.251]
* BE73_08805: glycosyl transferase family 1 [K13659; EC 2.4.1.264]
* BE73_08810: polysaccharide biosynthesis protein GumL [K13665]
